Gut microbiome atlas model msp_0789: Tyrosine metabolism
Organism: Prevotella sp. CAG:1185 (metagenomic species pangenome msp_0789)
8 reactions.
The model file names no subsystems; reactions are grouped by the subsystem or pathway that their identifiers have in BiGG, VMH, KEGG or MetaCyc, so a group may be only a fragment of its pathway.

1. L-Tyrosine carboxy-lyase, EC 4.1.1.25, 4.1.1.28
   H+ + L-Tyrosine → CO2 + Tyramine  (cytosol)

2. 3-Fumarylpyruvate acylhydrolase, EC 3.7.1.5
   H2O + 3-Fumarylpyruvate → Pyruvate + H+ + Fumarate  (cytosol)

3. 3-Hydroxy-L-tyrosine carboxy-lyase, EC 4.1.1.25, 4.1.1.28
   H+ + L-Dopa → CO2 + Dopamine  (cytosol)

4. 4-Hydroxyphenylacetate:CoA ligase (AMP-forming), EC 6.2.1.30, 6.2.1.-
   ATP + CoA + H+ + 4-Hydroxyphenylacetate → PPi + AMP + 4-Hydroxyphenylacetyl-CoA  (cytosol)

5. 5-Carboxymethyl-2-hydroxymuconate, EC 5.3.3.10
   5-Carboxymethyl-2-hydroxymuconate → 5-Carboxy-2-oxohept-3-enedioate  (cytosol)

6. 5-Oxopent-3-ene-1,2,5-tricarboxylate carboxy-lyase, EC 4.1.1.68
   H+ + 5-Carboxy-2-oxohept-3-enedioate → CO2 + 2-Hydroxyhepta-2,4-dienedioate  (cytosol)

7. rxn02885, EC 5.3.3.-
   2-Hydroxyhepta-2,4-dienedioate → 2-Oxohept-3-enedioate  (cytosol)

8. 3,4-Dihydroxyphenylethyleneglycol:NAD+ oxidoreductase, EC 1.1.1.1
   NADH + H+ + 3,4-Dihydroxymandelaldehyde → NAD + 3,4-Dihydroxyphenylethyleneglycol  (cytosol)